Cardiolipin Biosynthesis CL(i-12:0/a-21:0/18:2(9Z,11Z)/i-24:0)[rac] (SMP0423918)

Organism: Mus musculus
Category: Metabolite Pathway / Metabolic

Summary:
Cardiolipin (CL) is an important component of the inner mitochondrial membrane where it constitutes about 20% of the total lipid composition. It is essential for the optimal function of numerous enzymes that are involved in mitochondrial energy metabolism (Wikipedia). Cardiolipin biosynthesis occurs mainly in the mitochondria, but there also exists an alternative synthesis route for CDP-diacylglycerol that takes place in the endoplasmic reticulum. This second route may supplement this pathway. All membrane-localized enzymes are coloured dark green in the image. First, dihydroxyacetone phosphate (or glycerone phosphate) from glycolysis is used by the cytosolic enzyme glycerol-3-phosphate dehydrogenase [NAD(+)] to synthesize sn-glycerol 3-phosphate. Second, the mitochondrial outer membrane enzyme glycerol-3-phosphate acyltransferase esterifies an acyl-group to the sn-1 position of sn-glycerol 3-phosphate to form 1-acyl-sn-glycerol 3-phosphate (lysophosphatidic acid or LPA). Third, the enzyme 1-acyl-sn-glycerol-3-phosphate acyltransferase converts LPA into phosphatidic acid (PA or 1,2-diacyl-sn-glycerol 3-phosphate) by esterifying an acyl-group to the sn-2 position of the glycerol backbone. PA is then transferred to the inner mitochondrial membrane to continue cardiolipin synthesis. Fourth, magnesium-dependent phosphatidate cytidylyltransferase catalyzes the conversion of PA into CDP-diacylglycerol. Fifth, CDP-diacylglycerol--glycerol-3-phosphate 3-phosphatidyltransferase synthesizes phosphatidylglycerophosphate (PGP). Sixth, phosphatidylglycerophosphatase and protein-tyrosine phosphatase dephosphorylates PGP to form phosphatidylglycerol (PG). Last, cardiolipin synthase catalyzes the synthesis of cardiolipin by transferring a phosphatidyl group from a second CDP-diacylglycerol to PG. It requires a divalent metal cation cofactor.

References:
PMID 3027100, PMID 3755721, PMID 3015943, PMID 1721057, PMID 16682971, PMID 16141072